Generic genome-scale metabolic model of Homo sapiens (vttresearch/Comp2GPR): Terpenoid backbone biosynthesis
Organism: Homo sapiens
6 reactions and 7 genes.
The model file names no subsystems; reactions are grouped by the subsystem or pathway that their identifiers have in BiGG, VMH, KEGG or MetaCyc, so a group may be only a fragment of its pathway.

1. decaprenyl diphosphate synthase (farnesyl-PP) (MAR06901), EC 2.5.1.91
   farnesyl-PP + 7 isopentenyl-pPP → all-trans-decaprenyl-diphosphate + 7 PPi  (cytosol)
   Genes: PDSS1 or PDSS2

2. farnesyl-diphosphate:protein-cysteine farnesyltransferase (MAR07166), EC 2.5.1.58
   [protein]-L-cysteine + farnesyl-PP → PPi + S-farnesyl-protein  (cytosol)
   Genes: FNTA and FNTB

3. CAAX protease (MAR07167), EC 3.4.22.-
   H2O + S-farnesyl-protein → [protein C terminal]-S-farnesyl-L-cysteine + protein N terminal  (cytosol)
   Genes: ZMPSTE24

4. isoprenylcysteine carboxyl methyltransferase (MAR07168), EC 2.1.1.100
   [protein C terminal]-S-farnesyl-L-cysteine + SAM → [protein C terminal]-S-farnesyl-L-cysteine-methyl ester + SAH  (cytosol)
   Genes: ICMT

5. [protein C terminal]-S-farnesyl-L-cysteine-methyl ester hydrolysis (MAR07169)
   [protein C terminal]-S-farnesyl-L-cysteine-methyl ester + H2O → protein C terminal + S-[(2E,6E)-farnesyl]-L-cysteine methyl ester  (cytosol)

6. S-(2E,6E)-farnesyl-L-cysteine oxidase (MAR07170), EC 1.8.3.5, 1.8.3.6
   farnesylcysteine + H2O + O2 → 2-trans,6-trans-farnesal + cysteine + H2O2  (cytosol)
   Genes: PCYOX1